One subsystem of L_lactis_310 (DriesClose/Validation-PaRMMoSaHN), a genome-scale metabolic model of an organism or community that the file does not name: 4 reactions and 1 gene.

1. 10-Formyltetrahydrofolate:L-glutamate ligase (ADP-forming), EC 6.3.2.12
   ATP + L-Glutamate + 10-Formyltetrahydrofolate => Phosphate + H+ + ADP + 10-Formyl-THF-L-glutamate  (cytosol)
   Genes: MAHDIM_06590

2. 2-amino-4-hydroxy-6-hydroxymethyl-7,8-dihydropteridine:4-aminobenzoate 2-amino-4-hydroxydihydropteridine-6-methenyltransferase, EC 2.5.1.15
   ABEE + 6-hydroxymethyl dihydropterin => H2O + Dihydropteroate  (cytosol)

3. 7,8-dihydropteroate:L-glutamate ligase (ADP-forming), EC 6.3.2.12
   ATP + L-Glutamate + Dihydropteroate => Phosphate + H+ + ADP + Dihydrofolate  (cytosol)
   Genes: MAHDIM_06590

4. 2-amino-4-hydroxy-6-hydroxymethyl-7,8-dihydropteridine-diphosphate:4-aminobenzoate 2-amino-4-hydroxydihydropteridine-6-methenyltransferase, EC 2.5.1.15
   ABEE + 2-Amino-4-hydroxy-6-hydroxymethyl-7-8-dihydropteridinediphosphate => PPi + H+ + Dihydropteroate  (cytosol)

Subsystem: tetrahydrofolate biosynthesis II